carve_Btheta (inestm28/BioinformaticsDissertation2022): NAD Metabolism
Organism: an organism or community that the file does not name
6 reactions and 5 genes.
The model file names no subsystems; reactions are grouped by the subsystem or pathway that their identifiers have in BiGG, VMH, KEGG or MetaCyc, so a group may be only a fragment of its pathway.

1. Deamino-NAD+ nucleotidohydrolase (DNADDP), EC 3.6.1.22, 3.6.1.9
   Deamino-NAD+ + H2O => AMP + 2 H+ + Nicotinate D-ribonucleotide  (cytosol)
   Genes: WP_011107851.1

2. 5'-nucleotidase (NT5C), EC 3.1.3.-, 3.1.3.5
   H2O + Nicotinate D-ribonucleotide => Nicotinate D-ribonucleoside + Phosphate  (cytosol)
   Genes: WP_008763633.1

3. Nicotinate-mononucleotide adenylyltransferase (NADS2), EC 6.3.5.1
   ATP + Deamino-NAD+ + L-Glutamine + H2O => AMP + L-Glutamate + H+ + NAD+ + Diphosphate  (cytosol)
   Genes: WP_011107164.1

4. Nicotinamide ribonucleotide phosphohydrolase (NMNHYD), EC 3.1.3.-, 3.1.3.5
   H2O + NMN => Phosphate + N Ribosylnicotinamide  (cytosol)
   Genes: WP_008763633.1

5. Purine nucleoside phosphorylase (PNP), EC 2.4.2.1
   Phosphate + N Ribosylnicotinamide <=> H+ + Nicotinamide + Alpha-D-Ribose 1-phosphate  (cytosol)
   Genes: WP_008761225.1 or WP_008764707.1

6. Nucleotide phosphatase (NP1), EC 2.4.2.1
   H+ + Nicotinate + Alpha-D-Ribose 1-phosphate => Nicotinate D-ribonucleoside + Phosphate  (cytosol)
   Genes: WP_008761225.1

Genes: WP_011107851.1, WP_011107164.1, WP_008763633.1, WP_008761225.1, WP_008764707.1